Pathway: Carbon metabolism - Campylobacter ornithocola
KEGG pathway coj01200
Organism: Campylobacter ornithocola (Prokaryotes > Bacteria > Campylobacterota > Campylobacter)
Genes are placed on KEGG's reference pathway by orthology. The organism may not use every step.
Class: Pathway map

Carbon metabolism is the most basic aspect of life. This map presents an overall view of central carbon metabolism, where the number of carbons is shown for each compound denoted by a circle, excluding a cofactor (CoA, CoM, THF, or THMPT) that is replaced by an asterisk. The map contains carbon utilization pathways of glycolysis (map00010), pentose phosphate pathway (map00030), and citrate cycle (map00020), and six known carbon fixation pathways (map00710 and map00720) as well as some pathways of methane metabolism (map00680). The six carbon fixation pathways are: (1) reductive pentose phosphate cycle (Calvin cycle) in plants and cyanobacteria that perform oxygenic photosynthesis, (2) reductive citrate cycle in photosynthetic green sulfur bacteria and some chemolithoautotrophs, (3) 3-hydroxypropionate bi-cycle in photosynthetic green nonsulfur bacteria, two variants of 4-hydroxybutyrate pathways in Crenarchaeota called (4) hydroxypropionate-hydroxybutyrate cycle and (5) dicarboxylate-hydroxybutyrate cycle, and (6) reductive acetyl-CoA pathway in methanogenic bacteria.

Glycolysis, core module involving three-carbon compounds (module M00002, complete in this genome)
1) Glycerone phosphate <=> D-Glyceraldehyde 3-phosphate. D-Glyceraldehyde 3-phosphate <=> Glycerone phosphate (R01015, EC 5.3.1.1). Catalysed by triosephosphate isomerase (TIM): tpiA (CORN_0422).
2) D-Glyceraldehyde 3-phosphate <=> 3-Phospho-D-glyceroyl phosphate. D-Glyceraldehyde 3-phosphate + Orthophosphate + NAD+ <=> 3-Phospho-D-glyceroyl phosphate + NADH + H+ (R01061, EC 1.2.1.12). Catalysed by glyceraldehyde 3-phosphate dehydrogenase (phosphorylating): gapA (CORN_0424).
3) 3-Phospho-D-glyceroyl phosphate <=> 3-Phospho-D-glycerate. ATP + 3-Phospho-D-glycerate <=> ADP + 3-Phospho-D-glyceroyl phosphate (R01512, EC 2.7.2.3). Catalysed by phosphoglycerate kinase: pgk (CORN_0423).
4) 3-Phospho-D-glycerate <=> 2-Phospho-D-glycerate. 2-Phospho-D-glycerate <=> 3-Phospho-D-glycerate (R01518, EC 5.4.2.12). Catalysed by 2,3-bisphosphoglycerate-independent phosphoglycerate mutase: pgm (CORN_0276).
5) 2-Phospho-D-glycerate <=> Phosphoenolpyruvate. 2-Phospho-D-glycerate <=> Phosphoenolpyruvate + H2O (R00658, EC 4.2.1.11). Catalysed by enolase 1/2/3: eno (CORN_0156).
6) Phosphoenolpyruvate => Pyruvate. ATP + Pyruvate <=> ADP + Phosphoenolpyruvate (R00200, EC 2.7.1.40). Catalysed by pyruvate kinase: pykF (CORN_0496).

Pentose phosphate pathway, non-oxidative phase, fructose-6P => ribose-5P (module M00007, complete in this genome)
1) D-Fructose 6-phosphate + D-Glyceraldehyde 3-phosphate <=> D-Erythrose 4-phosphate + D-Xylulose 5-phosphate (R01067, EC 2.2.1.1). Catalysed by transketolase: tkt (CORN_0119).
2) D-Erythrose 4-phosphate + D-Fructose 6-phosphate <=> Sedoheptulose 7-phosphate + D-Glyceraldehyde 3-phosphate. Sedoheptulose 7-phosphate + D-Glyceraldehyde 3-phosphate <=> D-Erythrose 4-phosphate + D-Fructose 6-phosphate (R08575, EC 2.2.1.2). Catalysed by transaldolase: tal (CORN_1444).
3) Sedoheptulose 7-phosphate + D-Glyceraldehyde 3-phosphate <=> D-Ribose 5-phosphate + D-Xylulose 5-phosphate (R01641, EC 2.2.1.1). Catalysed by transketolase: tkt.
4) D-Xylulose 5-phosphate <=> D-Ribulose 5-phosphate. D-Ribulose 5-phosphate <=> D-Xylulose 5-phosphate (R01529, EC 5.1.3.1). Catalysed by ribulose-phosphate 3-epimerase: rpe (CORN_1094).
5) D-Ribulose 5-phosphate <=> D-Ribose 5-phosphate. D-Ribose 5-phosphate <=> D-Ribulose 5-phosphate (R01056, EC 5.3.1.6). Catalysed by ribose 5-phosphate isomerase B: rpiB (CORN_0769).

Serine biosynthesis, glycerate-3P => serine (module M00020, complete in this genome)
1) 3-Phospho-D-glycerate => 3-Phosphonooxypyruvate. 3-Phospho-D-glycerate + NAD+ <=> 3-Phosphonooxypyruvate + NADH + H+ (R01513, EC 1.1.1.95). Catalysed by D-3-phosphoglycerate dehydrogenase / 2-oxoglutarate reductase: serA (CORN_1260).
2) 3-Phosphonooxypyruvate => O-Phospho-L-serine. O-Phospho-L-serine + 2-Oxoglutarate <=> 3-Phosphonooxypyruvate + L-Glutamate (R04173, EC 2.6.1.52). Catalysed by phosphoserine aminotransferase: serC (CORN_1426).
3) O-Phospho-L-serine => L-Serine. O-Phospho-L-serine + H2O <=> L-Serine + Orthophosphate (R00582, EC 3.1.3.3). Catalysed by phosphoserine phosphatase: serB (CORN_1445).

Cysteine biosynthesis, serine => cysteine (module M00021, complete in this genome)
1) L-Serine => O-Acetyl-L-serine. L-Serine + Acetyl-CoA <=> O-Acetyl-L-serine + CoA (R00586, EC 2.3.1.30). Catalysed by serine O-acetyltransferase: cysE (CORN_0846).
2) O-Acetyl-L-serine + Hydrogen sulfide => L-Cysteine. O-Acetyl-L-serine + Hydrogen sulfide <=> L-Cysteine + Acetate (R00897, EC 2.5.1.47). Catalysed by cysteine synthase: cysK (CORN_1296).

Phosphate acetyltransferase-acetate kinase pathway, acetyl-CoA => acetate (module M00579, complete in this genome)
1) Acetyl-CoA <=> Acetyl phosphate. Acetyl-CoA + Orthophosphate <=> CoA + Acetyl phosphate (R00230, EC 2.3.1.8). Catalysed by phosphate acetyltransferase: pta (CORN_0721).
2) Acetyl phosphate <=> Acetate. ATP + Acetate <=> ADP + Acetyl phosphate (R00315, EC 2.7.2.1). Catalysed by acetate kinase: ackA (CORN_0722).

Reductive pentose phosphate cycle (Calvin cycle) (module M00165, partly present)
1) CO2 + D-Ribulose 1,5-bisphosphate => 3-Phospho-D-glycerate. Reaction R00024. No gene is listed for this step.
2) 3-Phospho-D-glycerate <=> 3-Phospho-D-glyceroyl phosphate. Reaction R01512 (pgk), as in step 3 of module M00002.
3) 3-Phospho-D-glyceroyl phosphate <=> D-Glyceraldehyde 3-phosphate. Reaction R01061 (gapA), as in step 2 of module M00002.
4) D-Glyceraldehyde 3-phosphate <=> Glycerone phosphate. Reaction R01015 (tpiA), as in step 1 of module M00002.
5) D-Glyceraldehyde 3-phosphate + Glycerone phosphate <=> D-Fructose 1,6-bisphosphate. D-Fructose 1,6-bisphosphate <=> Glycerone phosphate + D-Glyceraldehyde 3-phosphate (R01068, EC 4.1.2.13). Catalysed by fructose-bisphosphate aldolase, class II: fbaA (CORN_0976).
6) D-Fructose 1,6-bisphosphate => D-Fructose 6-phosphate. D-Fructose 1,6-bisphosphate + H2O <=> D-Fructose 6-phosphate + Orthophosphate (R00762, EC 3.1.3.11). Catalysed by fructose-1,6-bisphosphatase I: fbp (CORN_0811).
7) D-Fructose 6-phosphate + D-Glyceraldehyde 3-phosphate <=> D-Erythrose 4-phosphate + D-Xylulose 5-phosphate. Reaction R01067 (tkt), as in step 1 of module M00007.
8) D-Erythrose 4-phosphate + Glycerone phosphate => Sedoheptulose 1,7-bisphosphate. Sedoheptulose 1,7-bisphosphate <=> Glycerone phosphate + D-Erythrose 4-phosphate (R01829, EC 4.1.2.13). Catalysed by fructose-bisphosphate aldolase, class II: fbaA.
9) From the product of step 7: D-Erythrose 4-phosphate + D-Fructose 6-phosphate <=> Sedoheptulose 7-phosphate + D-Glyceraldehyde 3-phosphate. Reaction R08575 (tal), as in step 2 of module M00007.
10) From the product of step 8: Sedoheptulose 1,7-bisphosphate => Sedoheptulose 7-phosphate. Reaction R01845. No gene is listed for this step.
11) Sedoheptulose 7-phosphate + D-Glyceraldehyde 3-phosphate <=> D-Ribose 5-phosphate + D-Xylulose 5-phosphate. Reaction R01641 (tkt), as in step 3 of module M00007.
12) D-Ribose 5-phosphate <=> D-Ribulose 5-phosphate. Reaction R01056 (rpiB), as in step 5 of module M00007.
13) From the product of step 11: D-Xylulose 5-phosphate <=> D-Ribulose 5-phosphate. Reaction R01529 (rpe), as in step 4 of module M00007.
14) D-Ribulose 5-phosphate => D-Ribulose 1,5-bisphosphate. Reaction R01523. No gene is listed for this step.

Citrate cycle, second carbon oxidation, 2-oxoglutarate => oxaloacetate (module M00011, partly present)
1) 2-Oxoglutarate + Enzyme N6-(lipoyl)lysine => [Dihydrolipoyllysine-residue succinyltransferase] S-succinyldihydrolipoyllysine. Reaction R00621 then R03316 or R01700. No gene is listed for this step.
2) [Dihydrolipoyllysine-residue succinyltransferase] S-succinyldihydrolipoyllysine => Succinyl-CoA + Enzyme N6-(dihydrolipoyl)lysine. Reaction R02570. No gene is listed for this step.
3) Enzyme N6-(dihydrolipoyl)lysine => Enzyme N6-(lipoyl)lysine. Reaction R07618. No gene is listed for this step.
- Alternative to steps 1-2: 2-Oxoglutarate <=> Succinyl-CoA. 2 Reduced ferredoxin + Succinyl-CoA + CO2 + 2 H+ <=> 2 Oxidized ferredoxin + 2-Oxoglutarate + CoA (R01197, EC 1.2.7.11, 1.2.7.3). Catalysed by 2-oxoglutarate/2-oxoacid ferredoxin oxidoreductase subunit alpha: oorA (CORN_0915); 2-oxoglutarate/2-oxoacid ferredoxin oxidoreductase subunit beta: oorB (CORN_0914); 2-oxoglutarate ferredoxin oxidoreductase subunit delta: oorD (CORN_0916); 2-oxoglutarate ferredoxin oxidoreductase subunit gamma: oorC (CORN_0913).
4) Succinyl-CoA <=> Succinate. Reaction R00405 or R00432 or R00727 or R10343. No gene is listed for this step.
5) Succinate <=> Fumarate. Reaction R02164. No gene is listed for this step.
6) Fumarate <=> (S)-Malate. (S)-Malate <=> Fumarate + H2O (R01082, EC 4.2.1.2). Catalysed by fumarate hydratase, class II: fumC (CORN_0431).
7) (S)-Malate => Oxaloacetate. (S)-Malate + NAD+ <=> Oxaloacetate + NADH + H+ (R00342, EC 1.1.1.37). Catalysed by malate dehydrogenase: mdh (CORN_0917). Alternatively: (S)-Malate + Quinone <=> Oxaloacetate + Hydroquinone (R00361, EC 1.1.5.4). Catalysed by malate dehydrogenase (quinone): mqo (CORN_0497).

Further reactions
- Acetyl-CoA => Malonyl-CoA. ATP + Acetyl-CoA + HCO3- <=> ADP + Orthophosphate + Malonyl-CoA (R00742, EC 6.4.1.2). Catalysed by acetyl-CoA carboxylase, biotin carboxylase subunit: accC (CORN_1367); acetyl-CoA carboxylase carboxyl transferase subunit alpha: accA (CORN_0296); acetyl-CoA carboxylase carboxyl transferase subunit beta: accD (CORN_0216); acetyl-CoA carboxylase biotin carboxyl carrier protein: accB (CORN_1368).
- Acetyl-CoA <=> Pyruvate. 2 Reduced ferredoxin + Acetyl-CoA + CO2 + 2 H+ <=> 2 Oxidized ferredoxin + Pyruvate + CoA (R01196, EC 1.2.7.1, 1.2.7.11). Catalysed by 2-oxoglutarate/2-oxoacid ferredoxin oxidoreductase subunit alpha: oorA; 2-oxoglutarate/2-oxoacid ferredoxin oxidoreductase subunit beta: oorB; pyruvate-ferredoxin/flavodoxin oxidoreductase: por (CORN_0394).
- Acetyl-CoA <=> Pyruvate. Pyruvate + CoA + Oxidized flavodoxin <=> Acetyl-CoA + CO2 + Reduced flavodoxin (R10866, EC 1.2.8.1). Catalysed by pyruvate-ferredoxin/flavodoxin oxidoreductase: por.
- Pyruvate => Oxaloacetate. ATP + Pyruvate + HCO3- <=> ADP + Orthophosphate + Oxaloacetate (R00344, EC 6.4.1.1). Catalysed by pyruvate carboxylase subunit A: pycA (CORN_0609); pyruvate carboxylase subunit B: pycB (CORN_1269).
- alpha-D-Glucose 6-phosphate <=> D-Fructose 6-phosphate (R13199, EC 5.3.1.9). Catalysed by glucose-6-phosphate isomerase: pgi (CORN_0254).
- Hydrogen peroxide => Oxygen. 2 Hydrogen peroxide <=> Oxygen + 2 H2O (R00009, EC 1.11.1.6). Catalysed by catalase: katA (CORN_0281).
- Glycine => L-Serine. 5,10-Methylenetetrahydrofolate + Glycine + H2O <=> Tetrahydrofolate + L-Serine (R00945, EC 2.1.2.1). Catalysed by glycine hydroxymethyltransferase: glyA (CORN_0506).
- 10-Formyltetrahydrofolate => 5,10-Methenyltetrahydrofolate. 5,10-Methenyltetrahydrofolate + H2O <=> 10-Formyltetrahydrofolate + H+ (R01655, EC 3.5.4.9). Catalysed by methylenetetrahydrofolate dehydrogenase (NADP+) / methenyltetrahydrofolate cyclohydrolase: folD (CORN_0603).
- 5,10-Methenyltetrahydrofolate => 5,10-Methylenetetrahydrofolate. 5,10-Methylenetetrahydrofolate + NADP+ <=> 5,10-Methenyltetrahydrofolate + NADPH (R01220, EC 1.5.1.5). Catalysed by methylenetetrahydrofolate dehydrogenase (NADP+) / methenyltetrahydrofolate cyclohydrolase: folD.
- Oxaloacetate => Phosphoenolpyruvate. ATP + Oxaloacetate <=> ADP + Phosphoenolpyruvate + CO2 (R00341, EC 4.1.1.49). Catalysed by phosphoenolpyruvate carboxykinase (ATP): pckA (CORN_1268).
- (S)-Malate <=> Pyruvate + CO2. (S)-Malate + NADP+ <=> Pyruvate + CO2 + NADPH + H+ (R00216, EC 1.1.1.40). Catalysed by malate dehydrogenase (oxaloacetate-decarboxylating)(NADP+): mez (CORN_1364).
- D-Ribose 5-phosphate <=> 5-Phospho-alpha-D-ribose 1-diphosphate. ATP + D-Ribose 5-phosphate <=> AMP + 5-Phospho-alpha-D-ribose 1-diphosphate (R01049, EC 2.7.6.1). Catalysed by ribose-phosphate pyrophosphokinase: prs (CORN_1340).
- alpha-D-Glucose 6-phosphate <=> beta-D-Fructose 6-phosphate (R02740, EC 5.3.1.9). Catalysed by glucose-6-phosphate isomerase: pgi.
- L-Serine => Ammonia + Pyruvate. L-Serine <=> Pyruvate + Ammonia (R00220, EC 4.3.1.17, 4.3.1.19). Catalysed by L-serine dehydratase: sdaA (CORN_0089); threonine dehydratase: ilvA (CORN_1029).
- Formate => CO2. Formate + NAD+ <=> H+ + CO2 + NADH (R00519, EC 1.17.1.9). Catalysed by formate dehydrogenase major subunit: fdhF (CORN_0361); formate dehydrogenase iron-sulfur subunit: fdhG (CORN_0362); formate dehydrogenase subunit gamma: fdhC (CORN_0358).

Modules complete in this genome
- Serine biosynthesis, glycerate-3P => serine (M00020)
- Cysteine biosynthesis, serine => cysteine (M00021)
- Glycolysis, core module involving three-carbon compounds (M00002)
- PRPP biosynthesis, ribose-5P => PRPP (M00005)
- Pentose phosphate pathway, non-oxidative phase, fructose-6P => ribose-5P (M00007)
- Phosphate acetyltransferase-acetate kinase pathway, acetyl-CoA => acetate (M00579)
- Pyruvate oxidation, pyruvate => acetyl-CoA (M00307)
